AGORA2 Clostridium perfringens str 13: Selenoamino acid metabolism
Organism: Clostridium perfringens str 13
4 reactions and 5 genes.

reaction | equation | compartment | EC | gene rule | PMID
HMR_7137: Cystathionine Gamma-Lyase | H2O + selenomethionine <-> 2-Oxobutanoate + Methaneselenol + Ammonium | cytosol | 4.4.1.1 | 195102.6.233.peg | -
SEAHCYSHYD: Se-Adenosylselenohomocysteine Hydrolase | H2O + Se-Adenosylselenohomocysteine -> Adenosine + Selenohomocysteine | cytosol | 3.3.1.1 | WP_011009913.1 | -
SELCYSTS: Selanocystathionine Beta-Synthase | Selenohomocysteine + L-serine -> H2O + Selenocystathionine | cytosol | 4.2.1.22 | CPE_RS01230 | -
SELNPS: Selenophosphate Synthase | ATP + H2O + Selenide -> AMP + phosphate + Selenophosphate | cytosol | 2.7.9.3 | CPE_RS10850 or WP_011010204.1 | -

Genes: 195102.6.233.peg, WP_011009913.1, CPE_RS01230, CPE_RS10850, WP_011010204.1